bin5.mdl (vicru93/Community-scale-metabolic-modelling-in-AD): Inorganic Ion Transport and Metabolism
Organism: an organism or community that the file does not name
10 reactions and 16 genes.
The model file names no subsystems; reactions are grouped by the subsystem or pathway that their identifiers have in BiGG, VMH, KEGG or MetaCyc, so a group may be only a fragment of its pathway.

1. phosphate-transporting ATPase (rxn05145_c0), EC 7.3.2.1, 3.6.3.27
   H2O [cytosol] + ATP [cytosol] + Phosphate [extracellular space] => ADP [cytosol] + 2 Phosphate [cytosol] + H+ [cytosol]
   Genes: (bin5.fa_assembly.RAST.CDS.530 and bin5.fa_assembly.RAST.CDS.529_mRNA and bin5.fa_assembly.RAST.CDS.529 and bin5.fa_assembly.RAST.CDS.530_mRNA and bin5.fa_assembly.RAST.CDS.528_mRNA and bin5.fa_assembly.RAST.CDS.528) or (bin5.fa_assembly.RAST.CDS.242_mRNA and bin5.fa_assembly.RAST.CDS.242)

2. zinc transport via ABC system (rxn05150_c0), EC 3.A.1.15.-, 7.2.2.s
   H2O [cytosol] + ATP [cytosol] + Zn2+ [extracellular space] => ADP [cytosol] + Phosphate [cytosol] + Zn2+ [cytosol] + H+ [cytosol]
   Genes: bin5.fa_assembly.RAST.CDS.1062_mRNA and bin5.fa_assembly.RAST.CDS.1062

3. Copper-transporting ATPase (rxn05528_c0), EC 3.6.3.-, 3.6.3.4
   H2O [cytosol] + ATP [cytosol] + Cu2+ [cytosol] => ADP [cytosol] + Phosphate [cytosol] + Cu2+ [extracellular space] + H+ [cytosol]
   Genes: bin5.fa_assembly.RAST.CDS.407 and bin5.fa_assembly.RAST.CDS.973

4. Inorganic phosphate transporter (rxn05312_c0), EC 2.A.20.-.-
   Phosphate [cytosol] + H+ [cytosol] => Phosphate [extracellular space] + H+ [extracellular space]
   Genes: bin5.fa_assembly.RAST.CDS.518 and bin5.fa_assembly.RAST.CDS.518_mRNA

5. iron (II) transport via diffusion (extracellular to periplasm) (rxn08475_c0)
   Fe2+ [cytosol] <=> Fe2+ [extracellular space]
   Genes: bin5.fa_assembly.RAST.CDS.197_mRNA and bin5.fa_assembly.RAST.CDS.197

6. Mercury (Hg+2) ABC transporter (periplasm) (rxn08715_c0)
   H2O [cytosol] + ATP [cytosol] + Hg2+ [cytosol] => ADP [cytosol] + Phosphate [cytosol] + H+ [cytosol] + Hg2+ [extracellular space]
   Genes: bin5.fa_assembly.RAST.CDS.407 and bin5.fa_assembly.RAST.CDS.973

7. ATP phosphohydrolase (ferric-ion-transporting) (rxn05195_c0), EC 3.6.3.30
   H2O [cytosol] + ATP [cytosol] + fe3 [extracellular space] => ADP [cytosol] + Phosphate [cytosol] + H+ [cytosol] + fe3 [cytosol]

8. enterobactin Fe(III) binding (spontaneous) (rxn08502_e0)
   Enterobactin + fe3 <=> Fe-enterochlin  (extracellular space)

9. nitrite transport in via proton symport, reversible (rxn05625_c0)
   H+ [extracellular space] + Nitrite [extracellular space] => H+ [cytosol] + Nitrite [cytosol]

10. Chloride/proton antiport (rxn08233_c0)
   H+ [cytosol] + 2 Cl- [extracellular space] => H+ [extracellular space] + 2 Cl- [cytosol]